BiGGr 562_59070: Anaplerotic Reactions
Organism: Escherichia coli (genome 562.59070)
7 reactions and 10 genes.
The model file names no subsystems; reactions are grouped by the subsystem or pathway that their identifiers have in BiGG, VMH, KEGG or MetaCyc, so a group may be only a fragment of its pathway.

reaction | equation | compartment | EC | gene rule | PMID
Isocitrate lyase | isocitrate(3-) → glyoxylate + succinate(2-) | cytosol | 4.1.3.1 | LKCBGMGM_04404 | -
malate synthase | acetyl-CoA(4-) + glyoxylate + H2O → coenzyme A(4-) + hydron + (S)-malate(2-) | cytosol | 2.3.3.9 | LKCBGMGM_04405 or LKCBGMGM_00733 | -
malic enzyme (NAD) | (S)-malate(2-) + NAD(1-) → CO2 + NADH(2-) + pyruvate | cytosol | 1.1.1.38, 1.1.1.39 | LKCBGMGM_02300 | -
malic enzyme (NADP) | (S)-malate(2-) + NADP(3-) → CO2 + NADPH(4-) + pyruvate | cytosol | 1.1.1.40 | LKCBGMGM_01326 | -
inorganic triphosphatase | H2O + triphosphate(4-) → hydron + phosphate + diphosphate(3-) | cytosol | 3.6.1.25 | LKCBGMGM_01282 or LKCBGMGM_01062 or LKCBGMGM_00655 | -
phosphoenolpyruvate carboxykinase | ATP(4-) + oxaloacetate(2-) → ADP(3-) + CO2 + phosphonatoenolpyruvate | cytosol | 4.1.1.49 | LKCBGMGM_00326 | -
phosphoenolpyruvate carboxylase | CO2 + H2O + phosphonatoenolpyruvate → hydron + oxaloacetate(2-) + phosphate | cytosol | 4.1.1.31 | LKCBGMGM_04465 | -

Genes: LKCBGMGM_00326, LKCBGMGM_02300, LKCBGMGM_04404, LKCBGMGM_04465, LKCBGMGM_04405, LKCBGMGM_00733, LKCBGMGM_01326, LKCBGMGM_01282, LKCBGMGM_01062, LKCBGMGM_00655